SRR9206014.asm1 (Gibbons-Lab/2021_microbiome_course_data): Secondary transporters
Organism: an organism or community that the file does not name
6 reactions and 7 genes.
The model file names no subsystems; reactions are grouped by the subsystem or pathway that their identifiers have in BiGG, VMH, KEGG or MetaCyc, so a group may be only a fragment of its pathway.

1. ABG4t2
   4-aminobenzoate-glutamate [extracellular space] + H+ [extracellular space] -> 4-aminobenzoate-glutamate [cytosol] + H+ [cytosol]
   Genes: k141_32_23 or k141_42_431

2. CAt6
   Calcium [cytosol] + Sodium [extracellular space] <-> Calcium [extracellular space] + Sodium [cytosol]
   Genes: k141_50_9
   Rhea 29255, 29256; MetaNetX MNXR96460

3. GALt2_3
   Beta D-Galactose [extracellular space] + H+ [extracellular space] -> Beta D-Galactose [cytosol] + H+ [cytosol]

4. NAt6
   H+ [extracellular space] + Sodium [extracellular space] -> H+ [cytosol] + Sodium [cytosol]
   Genes: k141_23_239 or k141_42_513

5. D sorbitol transport in via proton symport
   H+ [extracellular space] + D-Sorbitol [extracellular space] -> H+ [cytosol] + D-Sorbitol [cytosol]
   Genes: k141_28_86
   MetaNetX MNXR104291

6. Major Facilitator(MFS) TCDB:2.A.1.14.6
   Sodium [extracellular space] + Phosphate [extracellular space] -> Sodium [cytosol] + Phosphate [cytosol]
   Genes: k141_53_18
   MetaNetX MNXR102849

Genes: k141_32_23, k141_42_431, k141_50_9, k141_23_239, k141_42_513, k141_28_86, k141_53_18